Pathway: Metabolic pathways - Microcebus murinus (gray mouse lemur) (part 5 of 15)
KEGG pathway mmur01100
Organism: Microcebus murinus (gray mouse lemur) (Eukaryotes > Animals > Mammals > Primates)
Derived from the reference map by orthology, which does not show that the pathway is active here.

N-glycan precursor trimming (module M00073, complete in this genome):
(1) (Glc)3 (GlcNAc)2 (Man)9 (Asn)1 <=> (Glc)2 (GlcNAc)2 (Man)9 (Asn)1. H2O + G00009 <=> beta-D-Glucose + G00171 (R05979, EC 3.2.1.106). Catalysed by mannosyl-oligosaccharide glucosidase: MOGS (105884584).
(2) (Glc)2 (GlcNAc)2 (Man)9 (Asn)1 <=> (Glc)1 (GlcNAc)2 (Man)9 (Asn)1. H2O + G00171 <=> D-Glucose + G00010 (R05980, EC 3.2.1.207). Catalysed by mannosyl-oligosaccharide alpha-1,3-glucosidase: GANAB (105878594).
(3) (Glc)1 (GlcNAc)2 (Man)9 (Asn)1 <=> (GlcNAc)2 (Man)9 (Asn)1. H2O + G00010 <=> D-Glucose + G00011 (R05981, EC 3.2.1.207). Catalysed by mannosyl-oligosaccharide alpha-1,3-glucosidase: GANAB.
(4) (GlcNAc)2 (Man)9 (Asn)1 <=> (GlcNAc)2 (Man)8 (Asn)1. H2O + G00011 <=> D-Mannose + G10694 (R06722, EC 3.2.1.209). Catalysed by endoplasmic reticulum Man9GlcNAc2 1,2-alpha-mannosidase: MAN1B1 (105882249).
(5) (GlcNAc)2 (Man)8 (Asn)1 <=> (GlcNAc)2 (Man)5 (Asn)1. G10694 + 3 H2O <=> G00012 + 3 D-Mannose (R12479, EC 3.2.1.113). Catalysed by mannosyl-oligosaccharide alpha-1,2-mannosidase: MAN1A1 (105857017), MAN1C1 (105863415), MAN1A2 (105869842).

Keratan sulfate degradation (module M00079, complete in this genome):
(1) Keratan sulfate <=> (Gal)2 (GlcNAc)2 (S)3. Reaction R07805. No gene is listed for this step.
(2) (Gal)2 (GlcNAc)2 (S)3 <=> (Gal)2 (GlcNAc)2 (S)2. G01945 + H2O <=> G01977 + Sulfate (R07806, EC 3.1.6.4). Catalysed by N-acetylgalactosamine-6-sulfatase: GALNS (105855880).
(3) (Gal)2 (GlcNAc)2 (S)2 <=> (Gal)1 (GlcNAc)2 (S)2. G01977 + H2O <=> G13073 + D-Galactose (R07807, EC 3.2.1.23). Catalysed by beta-galactosidase: GLB1 (105873879).
(4) (Gal)1 (GlcNAc)2 (S)2 <=> (Gal)1 (GlcNAc)2 (S)1. G13073 + H2O <=> G13074 + Sulfate (R07808, EC 3.1.6.14). Catalysed by N-acetylglucosamine-6-sulfatase: GNS.
(5) (Gal)1 (GlcNAc)2 (S)1 <=> (Gal)1 (GlcNAc)1 (S)1. G13074 + H2O <=> G01391 + N-Acetyl-D-glucosamine (R07809, EC 3.2.1.52). Catalysed by hexosaminidase: HEXA (105873386), HEXB (105881790).
- Alternative to steps 4-5: (Gal)1 (GlcNAc)2 (S)2 <=> (Gal)1 (GlcNAc)1 (S)1. G13073 + H2O <=> G01391 + N-Acetyl-D-glucosamine 6-sulfate (R07810, EC 3.2.1.52). Catalysed by hexosaminidase: HEXA, HEXB.

Molybdenum cofactor biosynthesis, GTP => molybdenum cofactor (module M00880, complete in this genome):
(1) GTP <=> (8S)-3',8-Cyclo-7,8-dihydroguanosine 5'-triphosphate. GTP + S-Adenosyl-L-methionine + Reduced acceptor <=> (8S)-3',8-Cyclo-7,8-dihydroguanosine 5'-triphosphate + 5'-Deoxyadenosine + L-Methionine + Acceptor (R09394, EC 4.1.99.22). Catalysed by GTP 3',8-cyclase / cyclic pyranopterin monophosphate synthase: MOCS1 (105878613).
(2) (8S)-3',8-Cyclo-7,8-dihydroguanosine 5'-triphosphate <=> Precursor Z. (8S)-3',8-Cyclo-7,8-dihydroguanosine 5'-triphosphate + H2O <=> Precursor Z + Diphosphate (R11372, EC 4.6.1.17). Catalysed by GTP 3',8-cyclase / cyclic pyranopterin monophosphate synthase: MOCS1.
(3) Precursor Z <=> Molybdopterin. Precursor Z + 2 Thiocarboxy-[sulfur-carrier protein] <=> Molybdopterin + 2 Sulfur-carrier protein (R09395, EC 2.8.1.12). Catalysed by molybdopterin synthase catalytic subunit: MOCS2 (105857788).
(4) Molybdopterin <=> Adenylated molybdopterin. ATP + Molybdopterin <=> Diphosphate + Adenylated molybdopterin (R09726, EC 2.7.7.75). Catalysed by gephyrin: GPHN (105880234).
(5) Adenylated molybdopterin <=> Molybdoenzyme molybdenum cofactor. Adenylated molybdopterin + Molybdate <=> Molybdoenzyme molybdenum cofactor + AMP + H2O (R09735, EC 2.10.1.1). Catalysed by gephyrin: GPHN.

Guanine ribonucleotide degradation, GMP => Urate (module M00959, complete in this genome):
(1) GMP <=> Guanosine. GMP + H2O <=> Guanosine + Orthophosphate (R01227, EC 3.1.3.5). Catalysed by 5'-nucleotidase: NT5DC4, NT5M, NT5C1B, NT5C2, NT5C, NT5C1A, 105882007; 5'-nucleotidase: NT5E.
(2) Guanosine <=> Guanine. Guanosine + Orthophosphate <=> Guanine + alpha-D-Ribose 1-phosphate (R02147, EC 2.4.2.1). Catalysed by purine-nucleoside phosphorylase: PNP; purine-nucleoside/S-methyl-5'-thioadenosine phosphorylase / adenosine deaminase: LACC1.
(3) Guanine <=> Xanthine. Guanine + H2O <=> Xanthine + Ammonia (R01676, EC 3.5.4.3). Catalysed by guanine deaminase: GDA (105874773).
(4) Xanthine <=> Urate. Reaction R02103 (XDH), as in step 7 of module M00958. Alternatively: Reaction R02107 (XDH), as in step 7 of module M00958.

C21-Steroid hormone biosynthesis, progesterone => corticosterone/aldosterone (module M00108, complete in this genome):
(1) Progesterone <=> 11-Deoxycorticosterone. Progesterone + [Reduced NADPH---hemoprotein reductase] + Oxygen <=> 11-Deoxycorticosterone + [Oxidized NADPH---hemoprotein reductase] + H2O (R02213, EC 1.14.14.16). Catalysed by steroid 21-monooxygenase: CYP21A2 (105858145).
(2) 11-Deoxycorticosterone <=> Corticosterone. 11-Deoxycorticosterone + 2 Reduced ferredoxin + Oxygen + 2 H+ <=> Corticosterone + 2 Oxidized ferredoxin + H2O (R03851, EC 1.14.15.4). Catalysed by steroid 11beta-monooxygenase / corticosterone 18-monooxygenase: CYP11B1 (105867373), CYP11B2 (105867374).
(3) Corticosterone <=> 18-Hydroxycorticosterone. Corticosterone + 2 Reduced adrenal ferredoxin + Oxygen + 2 H+ <=> 18-Hydroxycorticosterone + 2 Oxidized adrenal ferredoxin + H2O (R03262, EC 1.14.15.4, 1.14.15.5). Catalysed by steroid 11beta-monooxygenase / corticosterone 18-monooxygenase: CYP11B1, CYP11B2.
(4) 18-Hydroxycorticosterone <=> Aldosterone. 18-Hydroxycorticosterone + Reduced adrenal ferredoxin + Oxygen <=> Aldosterone + Oxidized adrenal ferredoxin + 2 H2O (R03263, EC 1.14.15.4, 1.14.15.5). Catalysed by steroid 11beta-monooxygenase / corticosterone 18-monooxygenase: CYP11B1, CYP11B2.

Thyroid hormone biosynthesis, tyrosine => triiodothyronine/thyroxine (module M00043, complete in this genome):
(1) L-Tyrosine <=> 3-Iodo-L-tyrosine. Hydroiodic acid + 3-Iodo-L-tyrosine <=> Iodine + L-Tyrosine (R03539, EC 1.11.1.8). Catalysed by thyroid peroxidase: TPO (105870505).
(2) 3-Iodo-L-tyrosine <=> 3,5-Diiodo-L-tyrosine. Hydroiodic acid + 3,5-Diiodo-L-tyrosine <=> 3-Iodo-L-tyrosine + Iodine (R03973, EC 1.11.1.8). Catalysed by thyroid peroxidase: TPO.
(3) 3,5-Diiodo-L-tyrosine <=> Triiodothyronine. 3-Iodo-L-tyrosine + 3,5-Diiodo-L-tyrosine + Hydrogen peroxide <=> Triiodothyronine + Dehydroalanine + 2 H2O (R03953, EC 1.11.1.8). Catalysed by thyroid peroxidase: TPO.
(4) From the product of step 2: 3,5-Diiodo-L-tyrosine <=> Thyroxine. 2 3,5-Diiodo-L-tyrosine + Hydrogen peroxide <=> Thyroxine + Dehydroalanine + 2 H2O (R03208, EC 1.11.1.8). Catalysed by thyroid peroxidase: TPO.

Methionine degradation (module M00035, complete in this genome):
(1) L-Methionine <=> S-Adenosyl-L-methionine. Reaction R00177 (MAT2B, MAT1A, MAT2A), as in step 1 of module M00034.
(2) S-Adenosyl-L-methionine <=> S-Adenosyl-L-homocysteine. S-Adenosyl-L-methionine + DNA cytosine <=> S-Adenosyl-L-homocysteine + 5-Methylcytosine in DNA (R04858, EC 2.1.1.37). Catalysed by DNA (cytosine-5)-methyltransferase 1: DNMT1 (105885601); DNA (cytosine-5)-methyltransferase 3: DNMT3A (105884355).
(3) S-Adenosyl-L-homocysteine <=> L-Homocysteine. S-Adenosyl-L-homocysteine + H2O <=> Adenosine + L-Homocysteine (R00192, EC 3.13.2.1). Catalysed by adenosylhomocysteinase: AHCYL1 (105863989), AHCY (105865835), AHCYL2 (105884858).
(4) L-Serine + L-Homocysteine <=> L-Cystathionine. L-Serine + L-Homocysteine <=> L-Cystathionine + H2O (R01290, EC 4.2.1.22). Catalysed by cystathionine beta-synthase: CBS (105879116).

Adenine ribonucleotide biosynthesis, IMP => ADP,ATP (module M00049, complete in this genome):
(1) IMP <=> N6-(1,2-Dicarboxyethyl)-AMP. GTP + IMP + L-Aspartate <=> GDP + Orthophosphate + N6-(1,2-Dicarboxyethyl)-AMP (R01135, EC 6.3.4.4). Catalysed by adenylosuccinate synthase: ADSS1 (105861096), ADSS2 (105863803).
(2) N6-(1,2-Dicarboxyethyl)-AMP <=> AMP. N6-(1,2-Dicarboxyethyl)-AMP <=> Fumarate + AMP (R01083, EC 4.3.2.2). Catalysed by adenylosuccinate lyase: ADSL.
(3) AMP => ADP. ATP + AMP <=> 2 ADP (R00127, EC 2.7.4.3). Catalysed by adenylate kinase: AK8 (105859869), 105869668, AK2 (105871792), AK4 (105872824), AK1 (105875233), AK5 (105883941), AK7 (105885789); adenylate kinase: AK6 (105881444); adenylate/nucleoside-diphosphate kinase: AK9. Alternatively: Nucleoside triphosphate + AMP <=> NDP + ADP (R00333, EC 2.7.4.10). Catalysed by nucleoside-triphosphate--adenylate kinase: AK3 (105856257).
(4) ADP <=> ATP. ATP + NDP <=> ADP + Nucleoside triphosphate (R00331, EC 2.7.4.6). Catalysed by nucleoside-diphosphate kinase: NME4, NME3, NME6, 105879535, NME7, 105885136; adenylate/nucleoside-diphosphate kinase: AK9.

Inositol phosphate metabolism, PI=> PIP2 => Ins(1,4,5)P3 => Ins(1,3,4,5)P4 (module M00130, complete in this genome):
(1) 1-Phosphatidyl-D-myo-inositol <=> 1-Phosphatidyl-1D-myo-inositol 4-phosphate. ATP + 1-Phosphatidyl-D-myo-inositol <=> ADP + 1-Phosphatidyl-1D-myo-inositol 4-phosphate (R03361, EC 2.7.1.67). Catalysed by phosphatidylinositol 4-kinase A: PI4KA (105877780); phosphatidylinositol 4-kinase type 2: PI4K2B (105856048), PI4K2A (105873037); phosphatidylinositol 4-kinase B: PI4KB (105873031).
(2) 1-Phosphatidyl-1D-myo-inositol 4-phosphate <=> 1-Phosphatidyl-D-myo-inositol 4,5-bisphosphate. ATP + 1-Phosphatidyl-1D-myo-inositol 4-phosphate <=> ADP + 1-Phosphatidyl-D-myo-inositol 4,5-bisphosphate (R03469, EC 2.7.1.68). Catalysed by 1-phosphatidylinositol-4-phosphate 5-kinase: PIP5K1B (105855772), PIP5K1A (105873022), PIP5K1C (105873950); phosphatidylinositol-4-phosphate 5-kinase-like protein 1: PIP5KL1 (105875235).
(3) 1-Phosphatidyl-D-myo-inositol 4,5-bisphosphate <=> D-myo-Inositol 1,4,5-trisphosphate. 1-Phosphatidyl-D-myo-inositol 4,5-bisphosphate + H2O <=> D-myo-Inositol 1,4,5-trisphosphate + 1,2-Diacyl-sn-glycerol (R03435, EC 3.1.4.11). Catalysed by phosphatidylinositol phospholipase C, gamma-1: PLCG1 (105865830); phosphatidylinositol phospholipase C, delta: PLCD4 (105857693), PLCD1 (105866801), PLCD3 (105883579); phosphatidylinositol phospholipase C, beta: PLCB1 (105861219), PLCB2 (105872433), PLCB3 (105878468), PLCB4 (105880040); phosphatidylinositol phospholipase C, gamma-2: PLCG2 (105859475); phosphatidylinositol phospholipase C, epsilon: PLCE1 (105872349); phosphatidylinositol phospholipase C, zeta: PLCZ1 (105882821); phosphatidylinositol phospholipase C, eta: PLCH1 (105876658), PLCH2 (105877377).
(4) D-myo-Inositol 1,4,5-trisphosphate <=> 1D-myo-Inositol 1,3,4,5-tetrakisphosphate. ATP + D-myo-Inositol 1,4,5-trisphosphate <=> ADP + 1D-myo-Inositol 1,3,4,5-tetrakisphosphate (R03433, EC 2.7.1.127). Catalysed by 1D-myo-inositol-triphosphate 3-kinase: ITPKB (105863798), ITPKA (105872480), ITPKC (105876758).

Inositol phosphate metabolism, Ins(1,3,4,5)P4 => Ins(1,3,4)P3 => myo-inositol (module M00131, complete in this genome):
(1) 1D-myo-Inositol 1,3,4,5-tetrakisphosphate <=> 1D-myo-Inositol 1,3,4-trisphosphate. 1D-myo-Inositol 1,3,4,5-tetrakisphosphate + H2O <=> 1D-myo-Inositol 1,3,4-trisphosphate + Orthophosphate (R03430, EC 3.1.3.56). Catalysed by inositol polyphosphate 5-phosphatase INPP5A: 105866235, INPP5A (109729444); inositol polyphosphate 5-phosphatase INPP5J/K: INPP5K (105857975), INPP5J (105870950).
(2) 1D-myo-Inositol 1,3,4-trisphosphate <=> D-myo-Inositol 3,4-bisphosphate. 1D-myo-Inositol 1,3,4-trisphosphate + H2O <=> D-myo-Inositol 3,4-bisphosphate + Orthophosphate (R03427, EC 3.1.3.57). Catalysed by inositol polyphosphate 1-phosphatase: INPP1 (105877899).
(3) D-myo-Inositol 3,4-bisphosphate <=> 1D-myo-Inositol 3-phosphate. D-myo-Inositol 3,4-bisphosphate + H2O <=> 1D-myo-Inositol 3-phosphate + Orthophosphate (R04372, EC 3.1.3.66). Catalysed by inositol polyphosphate-4-phosphatase: INPP4B (105881868), INPP4A (105883669).
(4) 1D-myo-Inositol 3-phosphate <=> myo-Inositol. 1D-myo-Inositol 3-phosphate + H2O <=> myo-Inositol + Orthophosphate (R01187, EC 3.1.3.25). Catalysed by myo-inositol-1(or 4)-monophosphatase: IMPA1 (105857576), 105857577, IMPA2 (105861020).

Glycosaminoglycan biosynthesis, linkage tetrasaccharide (module M00057, complete in this genome):
(1) [Protein]-L-serine <=> (Xyl)1 (Ser)1. UDP-D-xylose + [Protein]-L-serine <=> UDP + G00154 (R05925, EC 2.4.2.26). Catalysed by protein xylosyltransferase: XYLT1 (105866054), XYLT2 (105885112).
(2) (Xyl)1 (Ser)1 <=> (Gal)1 (Xyl)1 (Ser)1. UDP-D-galactose + G00154 <=> UDP + G00155 (R05926, EC 2.4.1.133). Catalysed by xylosylprotein 4-beta-galactosyltransferase: B4GALT7 (105883862).
(3) (Gal)1 (Xyl)1 (Ser)1 <=> (Gal)2 (Xyl)1 (Ser)1. UDP-D-galactose + G00155 <=> UDP + G00156 (R05927, EC 2.4.1.134). Catalysed by galactosylxylosylprotein 3-beta-galactosyltransferase: B3GALT6 (105877638).
(4) (Gal)2 (Xyl)1 (Ser)1 <=> (Gal)2 (GlcA)1 (Xyl)1 (Ser)1. UDP-D-glucuronate + G00156 <=> UDP + G00157 (R05928, EC 2.4.1.135). Catalysed by galactosylgalactosylxylosylprotein 3-beta-glucuronosyltransferase 3: B3GAT3 (105878602).

Melatonin biosynthesis, animals, tryptophan => serotonin => melatonin (module M00037, complete in this genome):
(1) L-Tryptophan <=> 5-Hydroxy-L-tryptophan. Tetrahydrobiopterin + L-Tryptophan + Oxygen <=> 5-Hydroxy-L-tryptophan + Dihydrobiopterin + H2O (R01814, EC 1.14.16.4). Catalysed by tryptophan 5-monooxygenase: TPH2 (105856884), TPH1 (105879970).
(2) 5-Hydroxy-L-tryptophan <=> Serotonin. 5-Hydroxy-L-tryptophan <=> Serotonin + CO2 (R02701, EC 4.1.1.28). Catalysed by aromatic-L-amino-acid/L-tryptophan decarboxylase: DDC.
(3) Serotonin <=> N-Acetylserotonin. Acetyl-CoA + Serotonin <=> CoA + N-Acetylserotonin (R02911, EC 2.3.1.87). Catalysed by arylalkylamine N-acetyltransferase: AANAT (105878976).
(4) N-Acetylserotonin <=> Melatonin. S-Adenosyl-L-methionine + N-Acetylserotonin <=> S-Adenosyl-L-homocysteine + Melatonin (R03130, EC 2.1.1.4). Catalysed by acetylserotonin O-methyltransferase: ASMT (105870820).

Histidine degradation, histidine => N-formiminoglutamate => glutamate (module M00045, complete in this genome):
(1) L-Histidine <=> Urocanate. L-Histidine <=> Urocanate + Ammonia (R01168, EC 4.3.1.3). Catalysed by histidine ammonia-lyase: HAL (105877093).
(2) Urocanate <=> 4-Imidazolone-5-propanoate. 4-Imidazolone-5-propanoate <=> Urocanate + H2O (R02914, EC 4.2.1.49). Catalysed by urocanate hydratase: 105859551, UROC1 (105868953).
(3) 4-Imidazolone-5-propanoate <=> N-Formimino-L-glutamate. 4-Imidazolone-5-propanoate + H2O <=> N-Formimino-L-glutamate (R02288, EC 3.5.2.7). Catalysed by imidazolonepropionase: AMDHD1 (105877089).
(4) N-Formimino-L-glutamate <=> N-Formyl-L-glutamate. Reaction R02286. No gene is listed for this step.
(5) N-Formyl-L-glutamate <=> L-Glutamate. Reaction R00525. No gene is listed for this step.
- Alternative to steps 4-5: N-Formimino-L-glutamate <=> L-Glutamate. 5-Formiminotetrahydrofolate + L-Glutamate <=> Tetrahydrofolate + N-Formimino-L-glutamate (R02287, EC 2.1.2.5). Catalysed by glutamate formiminotransferase / formiminotetrahydrofolate cyclodeaminase: FTCD (105879668).

Glycine cleavage system (module M00621, complete in this genome):
(1) Glycine + Lipoylprotein <=> [Protein]-S8-aminomethyldihydrolipoyllysine + CO2 (R03425, EC 1.4.4.2). Catalysed by glycine cleavage system P protein (glycine dehydrogenase): GLDC (105856546).
(2) [Protein]-S8-aminomethyldihydrolipoyllysine + Tetrahydrofolate <=> Dihydrolipoylprotein + 5,10-Methylenetetrahydrofolate + Ammonia (R04125, EC 2.1.2.10). Catalysed by glycine cleavage system T protein (aminomethyltransferase): AMT (105874959).
(3) Dihydrolipoylprotein <=> Lipoylprotein. Dihydrolipoylprotein + NAD+ <=> Lipoylprotein + NADH + H+ (R03815, EC 1.8.1.4). Catalysed by dihydrolipoyl dehydrogenase: DLD.
(4) From the substrate of step 2: Glycine + Tetrahydrofolate <=> Ammonia + 5,10-Methylenetetrahydrofolate. Glycine + Tetrahydrofolate + NAD+ <=> 5,10-Methylenetetrahydrofolate + Ammonia + CO2 + NADH + H+ (R01221, EC 1.4.1.27). Catalysed by glycine cleavage system P protein (glycine dehydrogenase): GLDC; dihydrolipoyl dehydrogenase: DLD; glycine cleavage system T protein (aminomethyltransferase): AMT; glycine cleavage system H protein: 105860518, GCSH (105861205), 105862403.

Galactose degradation, Leloir pathway, galactose => alpha-D-glucose-1P (module M00632, complete in this genome):
(1) D-Galactose <=> alpha-D-Galactose (R10619, EC 5.1.3.3). Catalysed by aldose 1-epimerase: GALM (105884517).
(2) alpha-D-Galactose <=> alpha-D-Galactose 1-phosphate. ATP + alpha-D-Galactose <=> ADP + alpha-D-Galactose 1-phosphate (R01092, EC 2.7.1.6). Catalysed by galactokinase: GALK1 (105878950).
(3) alpha-D-Galactose 1-phosphate + UDP-glucose <=> UDP-alpha-D-galactose + D-Glucose 1-phosphate. UDP-glucose + alpha-D-Galactose 1-phosphate <=> D-Glucose 1-phosphate + UDP-alpha-D-galactose (R00955, EC 2.7.7.12). Catalysed by UDPglucose--hexose-1-phosphate uridylyltransferase: GALT (105874337).
(4) UDP-alpha-D-galactose <=> UDP-glucose. UDP-glucose <=> UDP-alpha-D-galactose (R00291, EC 5.1.3.2). Catalysed by UDP-glucose 4-epimerase: GALE (105863445).

Sulfoglycolipids biosynthesis, ceramide/1-alkyl-2-acylglycerol => sulfatide/seminolipid (module M00067, complete in this genome):
(1) N-Acylsphingosine <=> Galactosylceramide. UDP-alpha-D-galactose + N-Acylsphingosine <=> UDP + Galactosylceramide (R01500, EC 2.4.1.47). Catalysed by ceramide galactosyltransferase: UGT8 (105879492).
(2) Galactosylceramide <=> Sulfatide. 3'-Phosphoadenylyl sulfate + Galactosylceramide <=> Adenosine 3',5'-bisphosphate + Sulfatide (R04017, EC 2.8.2.11). Catalysed by galactosylceramide sulfotransferase: GAL3ST1 (105870933).
(3) New starting compound: 1-Alkyl-2-acylglycerol <=> Galactosyl-1-alkyl-2-acylglycerol. 1-Alkyl-2-acylglycerol + UDP-alpha-D-galactose <=> Galactosyl-1-alkyl-2-acylglycerol + UDP (R10804, EC 2.4.1.47). Catalysed by ceramide galactosyltransferase: UGT8.
(4) Galactosyl-1-alkyl-2-acylglycerol <=> Seminolipid. 3'-Phosphoadenylyl sulfate + Galactosyl-1-alkyl-2-acylglycerol <=> Adenosine 3',5'-bisphosphate + Seminolipid (R10805, EC 2.8.2.11). Catalysed by galactosylceramide sulfotransferase: GAL3ST1.

Dermatan sulfate degradation (module M00076, complete in this genome):
(1) Dermatan sulfate <=> (GalNAc)2 (GlcA)1 (LIdoA)1 (S)3. Reaction R07820. No gene is listed for this step.
(2) (GalNAc)2 (GlcA)1 (LIdoA)1 (S)3 <=> (GalNAc)2 (GlcA)1 (LIdoA)1 (S)2. G13041 + H2O <=> G13042 + Sulfate (R07821, EC 3.1.6.13). Catalysed by iduronate 2-sulfatase: IDS.
(3) (GalNAc)2 (GlcA)1 (LIdoA)1 (S)2 <=> (GalNAc)2 (GlcA)1 (S)2. G13042 + H2O <=> G12336 + L-Iduronic acid (R07822, EC 3.2.1.76). Catalysed by L-iduronidase: IDUA.
(4) (GalNAc)2 (GlcA)1 (S)2 <=> (GalNAc)2 (GlcA)1 (S)1. G12336 + H2O <=> G13043 + Sulfate (R07823, EC 3.1.6.12). Catalysed by arylsulfatase B: ARSB (105872644).
(5) (GalNAc)2 (GlcA)1 (S)1 <=> DWA-2. G13043 + H2O <=> DWA-2 + N-Acetylgalactosamine (R07824, EC 3.2.1.35). Catalysed by hyaluronoglucosaminidase: 105869923, HYAL3 (105874994), HYAL1 (105874997), 105884793, 105884814, 109729195.

Fatty acid biosynthesis, initiation (module M00082, complete in this genome):
(1) Acetyl-CoA <=> Malonyl-CoA. ATP + Acetyl-CoA + HCO3- <=> ADP + Orthophosphate + Malonyl-CoA (R00742, EC 6.4.1.2). Catalysed by acetyl-CoA carboxylase / biotin carboxylase 2: ACACB (105866938); acetyl-CoA carboxylase / biotin carboxylase 1: ACACA (105879961).
(2) Malonyl-CoA <=> Malonyl-[acyl-carrier protein]. Malonyl-CoA + Acyl-carrier protein <=> CoA + Malonyl-[acyl-carrier protein] (R01626, EC 2.3.1.39, 2.3.1.85). Catalysed by [acyl-carrier-protein] S-malonyltransferase: MCAT (105867572); fatty acid synthase, animal type: FASN.
(3) From the substrate of step 1: Acetyl-CoA <=> Acetyl-[acyl-carrier protein]. Acetyl-CoA + Acyl-carrier protein <=> CoA + Acetyl-[acyl-carrier protein] (R01624, EC 2.3.1.85). Catalysed by fatty acid synthase, animal type: FASN.
(4) Acetyl-[acyl-carrier protein] + Malonyl-[acyl-carrier protein] <=> Acetoacetyl-[acp]. Reaction R04355 (FASN, OXSM), as in step 1 of module M00083.

Triacylglycerol biosynthesis (module M00089, complete in this genome):
(1) sn-Glycerol 3-phosphate <=> 1-Acyl-sn-glycerol 3-phosphate. sn-Glycerol 3-phosphate + Acyl-CoA <=> 1-Acyl-sn-glycerol 3-phosphate + CoA (R00851, EC 2.3.1.15). Catalysed by glycerol-3-phosphate O-acyltransferase 1/2: GPAM (105875058), GPAT2 (105883626); glycerol-3-phosphate O-acyltransferase 3/4: 105859460, GPAT3 (105872600), GPAT4 (105878157).
(2) 1-Acyl-sn-glycerol 3-phosphate <=> Phosphatidate. Phosphatidate + CoA <=> 1-Acyl-sn-glycerol 3-phosphate + Acyl-CoA (R02241, EC 2.3.1.51). Catalysed by lysophosphatidate acyltransferase: AGPAT1 (105858152), AGPAT2 (105880741); lysocardiolipin and lysophospholipid acyltransferase: LCLAT1 (105884453); lysophospholipid acyltransferase 1/2: MBOAT1 (105865207), MBOAT2 (105882946); lysophosphatidic acid acyltransferase / lysophosphatidylinositol acyltransferase: AGPAT4 (105868595), AGPAT3 (105879101); lysophosphatidiate acyltransferase: AGPAT5 (105881504).
(3) Phosphatidate <=> 1,2-Diacyl-sn-glycerol. Phosphatidate + H2O <=> 1,2-Diacyl-sn-glycerol + Orthophosphate (R02239, EC 3.1.3.4). Catalysed by phospholipid phosphatase: PLPP2 (105860849), 105869677, PLPP1 (105877296), PLPP3 (105882571); phosphatidate phosphatase LPIN: LPIN2 (105860963), LPIN1 (105880209), LPIN3 (105880325).
(4) 1,2-Diacyl-sn-glycerol <=> Triacylglycerol. Triacylglycerol + CoA <=> 1,2-Diacyl-sn-glycerol + Acyl-CoA (R02251, EC 2.3.1.20). Catalysed by diacylglycerol O-acyltransferase 1: DGAT1 (105868898); diacylglycerol O-acyltransferase 2: DGAT2 (105860306); 2-acylglycerol O-acyltransferase 3: 105859964, 105860531, 105868397, 105868400, 105868403, 105868508, 105874705.

UDP-GlcNAc biosynthesis, eukaryotes, Fru-6P => UDP-GlcNAc (module M00892, complete in this genome):
(1) D-Fructose 6-phosphate <=> D-Glucosamine 6-phosphate. L-Glutamine + D-Fructose 6-phosphate <=> L-Glutamate + D-Glucosamine 6-phosphate (R00768, EC 2.6.1.16). Catalysed by glutamine---fructose-6-phosphate transaminase (isomerizing): GFPT1 (105863260), GFPT2 (105865756).
(2) D-Glucosamine 6-phosphate <=> N-Acetyl-D-glucosamine 6-phosphate. Acetyl-CoA + D-Glucosamine 6-phosphate <=> CoA + N-Acetyl-D-glucosamine 6-phosphate (R02058, EC 2.3.1.4). Catalysed by glucosamine-phosphate N-acetyltransferase: GNPNAT1 (105867700), 105874637.
(3) N-Acetyl-D-glucosamine 6-phosphate <=> N-Acetyl-alpha-D-glucosamine 1-phosphate (R08193, EC 5.4.2.3). Catalysed by phosphoacetylglucosamine mutase: PGM3 (105873849).
(4) N-Acetyl-alpha-D-glucosamine 1-phosphate <=> UDP-N-acetyl-alpha-D-glucosamine. UTP + N-Acetyl-alpha-D-glucosamine 1-phosphate <=> Diphosphate + UDP-N-acetyl-alpha-D-glucosamine (R00416, EC 2.7.7.23). Catalysed by UDP-N-acetylglucosamine/UDP-N-acetylgalactosamine diphosphorylase: UAP1 (105873580), UAP1L1 (105882270).

Proline metabolism (module M00972, complete in this genome):
(1) L-Ornithine <=> L-Glutamate 5-semialdehyde. L-Ornithine + 2-Oxoglutarate <=> L-Glutamate 5-semialdehyde + L-Glutamate (R00667, EC 2.6.1.13). Catalysed by ornithine--oxo-acid transaminase: OAT (105880354).
(2) L-Glutamate 5-semialdehyde <=> (S)-1-Pyrroline-5-carboxylate. L-Glutamate 5-semialdehyde <=> (S)-1-Pyrroline-5-carboxylate + H2O (R03314). Non-enzymatic.
(3) (S)-1-Pyrroline-5-carboxylate <=> L-Proline. L-Proline + NAD+ <=> (S)-1-Pyrroline-5-carboxylate + NADH + H+ (R01248, EC 1.5.1.2). Catalysed by pyrroline-5-carboxylate reductase: PYCR2 (105863832), PYCR3 (105864794), PYCR1 (105884942). Alternatively: L-Proline + NADP+ <=> (S)-1-Pyrroline-5-carboxylate + NADPH + H+ (R01251, EC 1.5.1.2). Catalysed by pyrroline-5-carboxylate reductase: PYCR2, PYCR3, PYCR1.
(4) L-Proline <=> (S)-1-Pyrroline-5-carboxylate. L-Proline + Quinone <=> (S)-1-Pyrroline-5-carboxylate + Hydroquinone (R01253, EC 1.5.5.2). Catalysed by proline dehydrogenase: PRODH (105877713).

GPI-anchor remodeling (module M00983, complete in this genome):
(1) C22970 <=> C22971. C22970 + H2O <=> C22971 + Hexadecanoic acid (R13398, EC 3.-.-.-). Catalysed by GPI inositol-deacylase: PGAP1 (105877930).
(2) C22971 <=> C22963. C22971 + H2O <=> C22963 + Ethanolamine phosphate (R13399, EC 3.1.-.-). Catalysed by ethanolamine phosphate phosphodiesterase: MPPE1 (105860950).
(3) C22963 <=> C22964. C22963 + H2O <=> C22964 + Unsaturated fatty acid (R13394, EC 3.1.1.-). Catalysed by post-GPI attachment to proteins factor 3: PGAP3 (105872104).
(4) C22964 <=> C22965. C22964 + Stearoyl-CoA <=> C22965 + CoA (R13396, EC 2.3.1.-). Catalysed by post-GPI attachment to proteins factor 2: PGAP2 (105860342).

Serine biosynthesis, glycerate-3P => serine (module M00020, complete in this genome):
(1) 3-Phospho-D-glycerate <=> 3-Phosphonooxypyruvate. 3-Phospho-D-glycerate + NAD+ <=> 3-Phosphonooxypyruvate + NADH + H+ (R01513, EC 1.1.1.95). Catalysed by D-3-phosphoglycerate dehydrogenase / 2-oxoglutarate reductase: PHGDH (105869789).
(2) 3-Phosphonooxypyruvate <=> O-Phospho-L-serine. O-Phospho-L-serine + 2-Oxoglutarate <=> 3-Phosphonooxypyruvate + L-Glutamate (R04173, EC 2.6.1.52). Catalysed by phosphoserine aminotransferase: PSAT1 (105868713).
(3) O-Phospho-L-serine <=> L-Serine. O-Phospho-L-serine + H2O <=> L-Serine + Orthophosphate (R00582, EC 3.1.3.3). Catalysed by phosphoserine phosphatase: PSPH (105871020).

GABA (gamma-Aminobutyrate) shunt (module M00027, complete in this genome):
(1) L-Glutamate <=> 4-Aminobutanoate. L-Glutamate <=> 4-Aminobutanoate + CO2 (R00261, EC 4.1.1.15). Catalysed by glutamate decarboxylase: GAD2 (105878118), GAD1 (105880707), 105881691.
(2) 4-Aminobutanoate <=> Succinate semialdehyde. 4-Aminobutanoate + 2-Oxoglutarate <=> Succinate semialdehyde + L-Glutamate (R01648, EC 2.6.1.19). Catalysed by 4-aminobutyrate aminotransferase / (S)-3-amino-2-methylpropionate transaminase: ABAT (105882671).
(3) Succinate semialdehyde <=> Succinate. Succinate semialdehyde + NAD+ + H2O <=> Succinate + NADH + H+ (R00713, EC 1.2.1.24). Catalysed by succinate-semialdehyde dehydrogenase: ALDH5A1 (105865210).

C10-C20 isoprenoid biosynthesis, non-plant eukaryotes (module M00367, complete in this genome):
(1) Dimethylallyl diphosphate + Isopentenyl diphosphate <=> Geranyl diphosphate. Dimethylallyl diphosphate + Isopentenyl diphosphate <=> Diphosphate + Geranyl diphosphate (R01658, EC 2.5.1.1). Catalysed by farnesyl diphosphate synthase: FDPS (105873165); geranylgeranyl diphosphate synthase, type III: GGPS1 (105856482).
(2) Geranyl diphosphate + Isopentenyl diphosphate <=> trans,trans-Farnesyl diphosphate. Geranyl diphosphate + Isopentenyl diphosphate <=> Diphosphate + trans,trans-Farnesyl diphosphate (R02003, EC 2.5.1.10). Catalysed by farnesyl diphosphate synthase: FDPS; geranylgeranyl diphosphate synthase, type III: GGPS1.
(3) trans,trans-Farnesyl diphosphate + Isopentenyl diphosphate <=> Geranylgeranyl diphosphate. trans,trans-Farnesyl diphosphate + Isopentenyl diphosphate <=> Diphosphate + Geranylgeranyl diphosphate (R02061, EC 2.5.1.29). Catalysed by geranylgeranyl diphosphate synthase, type III: GGPS1.

Inositol phosphate metabolism, Ins(1,3,4)P3 => phytate (module M00132, complete in this genome):
(1) 1D-myo-Inositol 1,3,4-trisphosphate <=> 1D-myo-Inositol 1,3,4,6-tetrakisphosphate. ATP + 1D-myo-Inositol 1,3,4-trisphosphate <=> ADP + 1D-myo-Inositol 1,3,4,6-tetrakisphosphate (R03429, EC 2.7.1.159). Catalysed by inositol-1,3,4-trisphosphate 5/6-kinase / inositol-tetrakisphosphate 1-kinase: ITPK1 (105856742).
(2) 1D-myo-Inositol 1,3,4,6-tetrakisphosphate <=> 1D-myo-Inositol 1,3,4,5,6-pentakisphosphate. ATP + 1D-myo-Inositol 1,3,4,6-tetrakisphosphate <=> ADP + 1D-myo-Inositol 1,3,4,5,6-pentakisphosphate (R03478, EC 2.7.1.140). Catalysed by inositol-polyphosphate multikinase: IPMK (105870285).
(3) 1D-myo-Inositol 1,3,4,5,6-pentakisphosphate <=> Phytic acid. Phytic acid + ADP <=> 1D-myo-Inositol 1,3,4,5,6-pentakisphosphate + ATP (R05202, EC 2.7.1.158). Catalysed by inositol-pentakisphosphate 2-kinase: IPPK (105861566).

Glycosaminoglycan biosynthesis, chondroitin sulfate backbone (module M00058, complete in this genome):
(1) (Gal)2 (GlcA)1 (Xyl)1 (Ser)1 <=> (Gal)2 (GalNAc)1 (GlcA)1 (Xyl)1 (Ser)1. UDP-N-acetyl-D-galactosamine + G00157 <=> UDP + G00158 (R05929, EC 2.4.1.174). Catalysed by chondroitin sulfate N-acetylgalactosaminyltransferase 1/2: CSGALNACT2 (105879006), CSGALNACT1 (105882547).
(2) (Gal)2 (GalNAc)1 (GlcA)1 (Xyl)1 (Ser)1 <=> (Gal)2 (GalNAc)1 (GlcA)2 (Xyl)1 (Ser)1. UDP-D-glucuronate + G00158 <=> UDP + G00159 (R05931, EC 2.4.1.226). Catalysed by chondroitin polymerizing factor: CHPF (105857657); chondroitin polymerizing factor 2: CHPF2 (105883185); chondroitin sulfate synthase: CHSY3 (105858191), CHSY1 (105871286).
(3) (Gal)2 (GalNAc)1 (GlcA)2 (Xyl)1 (Ser)1 <=> (Gal)2 (GalNAc)2 (GlcA)2 (Xyl)1 (Ser)1. UDP-N-acetyl-D-galactosamine + G00159 <=> UDP + G00160 (R05932, EC 2.4.1.175). Catalysed by chondroitin polymerizing factor: CHPF; chondroitin sulfate synthase: CHSY3, CHSY1.

Glycosaminoglycan biosynthesis, heparan sulfate backbone (module M00059, complete in this genome):
(1) (Gal)2 (GlcA)1 (Xyl)1 (Ser)1 <=> (Gal)2 (GlcA)1 (GlcNAc)1 (Xyl)1 (Ser)1. UDP-N-acetyl-D-glucosamine + G00157 <=> UDP + G00162 (R05930, EC 2.4.1.223). Catalysed by alpha-1,4-N-acetylglucosaminyltransferase EXTL2: EXTL2 (105862238); alpha-1,4-N-acetylglucosaminyltransferase EXTL3: EXTL3 (105877144).
(2) (Gal)2 (GlcA)1 (GlcNAc)1 (Xyl)1 (Ser)1 <=> (Gal)2 (GlcA)2 (GlcNAc)1 (Xyl)1 (Ser)1. UDP-D-glucuronate + G00162 <=> UDP + G00163 (R05935, EC 2.4.1.225). Catalysed by glucuronyl/N-acetylglucosaminyl transferase EXT1: EXT1 (105863703); glucuronyl/N-acetylglucosaminyl transferase EXT2: EXT2 (105885490).
(3) (Gal)2 (GlcA)2 (GlcNAc)1 (Xyl)1 (Ser)1 <=> (Gal)2 (GlcA)2 (GlcNAc)2 (Xyl)1 (Ser)1. UDP-N-acetyl-D-glucosamine + G00163 <=> UDP + G00164 (R05936, EC 2.4.1.224). Catalysed by alpha-1,4-N-acetylglucosaminyltransferase EXTL1: EXTL1 (105863568); alpha-1,4-N-acetylglucosaminyltransferase EXTL3: EXTL3.
